Organism: Salmonella enterica subsp. enterica serovar Agona str. SL483
Category: Metabolite Pathway / Metabolic
Propagated by homology from SMP0000975

## Description
The biosynthesis of a enterobacterial common antigen can begin with a di-trans,octa-cis-undecaprenyl phosphate interacts with a Uridine diphosphate-N-acetylglucosamine through undecaprenyl-phosphate α-N-acetylglucosaminyl transferase resulting in a N-acetyl-α-D-glucosaminyl-diphospho-ditrans,octacis-undecaprenol and a Uridine 5'-monophosphate. The N-acetyl-α-D-glucosaminyl-diphospho-ditrans,octacis-undecaprenol then reacts with an UDP-ManNAcA from the Amino sugar and nucleotide sugar metabolism pathway. This reaction is metabolized by a UDP-N-acetyl-D-mannosaminuronic acid transferase resulting in a uridine 5' diphosphate, a hydrogen ion and a Undecaprenyl N-acetyl-glucosaminyl-N-acetyl-mannosaminuronate-4-acetamido-4,6-dideoxy-D-galactose pyrophosphate. Glucose 1 phosphate can be metabolize by interacting with a hydrogen ion and a thymidine 5-triphosphate by either reacting with a dTDP-glucose pyrophosphorylase or a dTDP-glucose pyrophosphorylase 2 resulting in the release of a pyrophosphate and a dTDP-D-glucose. The latter compound is then dehydrated through an dTDP-glucose 4,6-dehydratase 2 resulting in water and dTDP-4-dehydro-6-deoxy-D-glucose. The latter compound interacts with L-glutamic acid through a dTDP-4-dehydro-6-deoxy-D-glucose transaminase resulting in the release of oxoglutaric acid and dTDP-thomosamine. The latter compound interacts with acetyl-coa through a dTDP-fucosamine acetyltransferase resulting in a Coenzyme A, a hydrogen Ion and a TDP-Fuc4NAc. Undecaprenyl N-acetyl-glucosaminyl-N-acetyl-mannosaminuronate-4-acetamido-4,6-dideoxy-D-galactose pyrophosphate then interacts with a TDP--Fuc4NAc through a 4-acetamido-4,6-dideoxy-D-galactose transferase resulting in a hydrogen ion, a dTDP and a Undecaprenyl N-acetyl-glucosaminyl-N-acetyl-mannosaminuronate-4-acetamido-4,6-dideoxy-D-galactose pyrophosphate. This compound is then transported through a protein wzxE into the periplasmic space so that it can be incorporated into the outer membrane.

Pathway: Secondary Metabolites: Enterobacterial Common Antigen Biosynthesis (SMP0446128)